Arginine and proline metabolism in an organism or community that the file does not name
Subsystem of SRR9220376.asm1 (Gibbons-Lab/2021_microbiome_course_data), a genome-scale metabolic model of an organism or community that the file does not name. It holds 30 reactions and 19 genes.
The model file names no subsystems; reactions are grouped by the subsystem or pathway that their identifiers have in BiGG, VMH, KEGG or MetaCyc, so a group may be only a fragment of its pathway.

- 4-Aminobutanoate + 2-Oxoglutarate → L-Glutamate + Succinic semialdehyde in the cytosol. 4-aminobutyrate transaminase (EC 2.6.1.19), encoded by k141_11_41.
- Acetyl-CoA + L-Glutamate → N-Acetyl-L-glutamate + Coenzyme A + H+ in the cytosol. N-acetylglutamate synthase (EC 2.3.1.1), encoded by k141_11_42 or k141_11_43.
- N-Acetyl-L-glutamate + ATP → N-Acetyl-L-glutamyl 5-phosphate + ADP in the cytosol. Acetylglutamate kinase (EC 2.7.2.8), encoded by k141_11_42.
- N-Acetyl-L-glutamate 5-semialdehyde + Nicotinamide adenine dinucleotide phosphate + Phosphate ⇌ N-Acetyl-L-glutamyl 5-phosphate + H+ + Nicotinamide adenine dinucleotide phosphate - reduced in the cytosol. N-acetyl-g-glutamyl-phosphate reductase (EC 1.2.1.38), encoded by k141_11_44.
- N2-Acetyl-L-ornithine + 2-Oxoglutarate ⇌ N-Acetyl-L-glutamate 5-semialdehyde + L-Glutamate in the cytosol. Acetylornithine transaminase (EC 2.6.1.11), encoded by k141_11_41.
- ATP + L-Glutamate → ADP + L-Glutamate 5-phosphate in the cytosol. Glutamate 5-kinase (EC 2.7.2.11), encoded by k141_11_4 or k141_19_83.
- L-Glutamate 5-phosphate + H+ + Nicotinamide adenine dinucleotide phosphate - reduced → L-Glutamate 5-semialdehyde + Nicotinamide adenine dinucleotide phosphate + Phosphate in the cytosol. Glutamate-5-semialdehyde dehydrogenase (EC 1.2.1.41), encoded by k141_11_4.
- L-Glutamate 5-semialdehyde → 1-Pyrroline-5-carboxylate + H2O + H+ in the cytosol. L-glutamate 5-semialdehyde dehydratase (spontaneous), spontaneous (no gene).
- 1-Pyrroline-5-carboxylate + 2 H+ + Nicotinamide adenine dinucleotide phosphate - reduced → Nicotinamide adenine dinucleotide phosphate + L-Proline in the cytosol. Pyrroline-5-carboxylate reductase (EC 1.5.1.2), encoded by k141_10_380.
- 1-Pyrroline-5-carboxylate + 2 H+ + Nicotinamide adenine dinucleotide - reduced → Nicotinamide adenine dinucleotide + L-Proline in the cytosol. Pyrroline-5-carboxylate reductase(nadh) (EC 1.5.1.2, 1.5.99.8), encoded by k141_10_380.
- 2-Oxoglutarate + Ornithine ⇌ L-Glutamate 5-semialdehyde + L-Glutamate in the cytosol. Ornithine transaminase (EC 2.6.1.13), encoded by k141_11_41.
- L-Glutamate 5-phosphate + H+ + Nicotinamide adenine dinucleotide - reduced → L-Glutamate 5-semialdehyde + Nicotinamide adenine dinucleotide + Phosphate in the cytosol. Glutamate 5 semialdehyde dehydrogenase (EC 1.2.1.41), encoded by k141_11_4.
- H2O + Nicotinamide adenine dinucleotide + Succinic semialdehyde → 2 H+ + Nicotinamide adenine dinucleotide - reduced + Succinate in the cytosol. Succinate-semialdehyde dehydrogenase (NAD) (EC 1.2.1.16, 1.2.1.24), encoded by k141_19_157.
- H2O + Nicotinamide adenine dinucleotide phosphate + Succinic semialdehyde → 2 H+ + Nicotinamide adenine dinucleotide phosphate - reduced + Succinate in the cytosol. Succinate-semialdehyde dehydrogenase (NADP) (EC 1.2.1.16, 1.2.1.79), encoded by k141_19_157.
- N2-Acetyl-L-ornithine + H2O → Acetate + Ornithine in the cytosol. Acetylornithine deacetylase (EC 3.5.1.14, 3.5.1.16), encoded by k141_11_105 or k141_11_43.
- Carbamoyl phosphate + Ornithine ⇌ L-Citrulline + H+ + Phosphate in the cytosol. Ornithine carbamoyltransferase (EC 2.1.3.3), encoded by k141_11_40.
- L-Aspartate + ATP + L-Citrulline → AMP + N(omega)-(L-Arginino)succinate + H+ + Diphosphate in the cytosol. Argininosuccinate synthase (EC 6.3.4.5), encoded by k141_11_37 or k141_11_38.
- N(omega)-(L-Arginino)succinate ⇌ L-Arginine + Fumarate in the cytosol. Argininosuccinate lyase (EC 4.3.2.1), encoded by k141_10_446 or k141_11_37.
- L-Arginine + Pyruvate ⇌ 2-Oxoarginine + L-Alanine in the cytosol. L Arginine pyruvate transaminase (EC 2.6.1.84), encoded by k141_19_84.
- S-Adenosyl-L-methionine + H+ → S-Adenosylmethioninamine + CO2 in the cytosol. Adenosylmethionine decarboxylase (EC 4.1.1.50), no gene assigned.
- S-Adenosylmethioninamine + Putrescine → 5-Methylthioadenosine + H+ + Spermidine in the cytosol. Spermidine synthase (EC 2.5.1.16), no gene assigned.
- 5-Methylthioadenosine + H2O → 5-Methylthio-D-ribose + Adenine in the cytosol. Methylthioadenosine nucleosidase (EC 3.2.2.16, 3.2.2.9), encoded by k141_19_113.
- 5-Methylthio-D-ribose + ATP → 5-Methylthio-5-deoxy-D-ribose 1-phosphate + ADP + H+ in the cytosol. 5-methylthioribose kinase (EC 2.7.1.100), no gene assigned.
- 5-Methylthio-5-deoxy-D-ribose 1-phosphate ⇌ 5-Methylthio-5-deoxy-D-ribulose 1-phosphate in the cytosol. 5-methylthioribose-1-phosphate isomerase (EC 5.3.1.23), no gene assigned.
- 5-Methylthio-5-deoxy-D-ribulose 1-phosphate → 2,3-diketo-5-methylthio-1-phosphopentane + H2O in the cytosol. 5-Methylthio-5-deoxy-D-ribulose 1-phosphate dehydratase (EC 4.2.1.109), no gene assigned.
- 2 ATP + L-Glutamine + H2O + Bicarbonate → 2 ADP + Carbamoyl phosphate + L-Glutamate + 2 H+ + Phosphate in the cytosol. Carbamoyl-phosphate synthase (glutamine-hydrolysing) (EC 6.3.5.5), encoded by k141_10_203 or k141_10_466 or k141_10_467 or (k141_10_466 and k141_10_467) or (k141_10_466 and k141_19_52).
- 2-Oxoglutarate + L erythro 4 Hydroxyglutamate → 4 Hydroxy 2 oxoglutarate + L-Glutamate in the cytosol. L erythro 4 Hydroxyglutamate2 oxoglutarate aminotransferase (EC 2.6.1.23), encoded by k141_19_84.
- L 1 Pyrroline 3 hydroxy 5 carboxylate + 2 H+ + Nicotinamide adenine dinucleotide phosphate - reduced ⇌ Trans 4 Hydroxy L proline + Nicotinamide adenine dinucleotide phosphate in the cytosol. L hydroxyproline reductase  NADP (EC 1.5.1.12, 1.5.1.2), encoded by k141_10_380.
- Trans 4 Hydroxy L proline + Nicotinamide adenine dinucleotide ⇌ L 1 Pyrroline 3 hydroxy 5 carboxylate + 2 H+ + Nicotinamide adenine dinucleotide - reduced in the cytosol. Trans-4-Hydroxy-L-proline:NAD+ 5-oxidoreductase Arginine and proline metabolism EC:1.5.1.2 (EC 1.5.1.12), encoded by k141_10_380.
- L 1 Pyrroline 3 hydroxy 5 carboxylate + 2 H2O + Nicotinamide adenine dinucleotide → L erythro 4 Hydroxyglutamate + H+ + Nicotinamide adenine dinucleotide - reduced in the cytosol. L-1-pyrroline-3-hydroxy-5-carboxylate dehydrogenase (EC 1.2.1.88, 1.5.1.12), no gene assigned.

Genes: k141_11_41, k141_11_42, k141_11_43, k141_11_105, k141_11_44, k141_10_446, k141_11_37, k141_11_38, k141_19_84, k141_10_203, k141_10_466, k141_10_467, k141_19_52, k141_11_4, k141_19_83, k141_10_380, k141_19_113, k141_11_40, k141_19_157